One subsystem of Dino_base (Unsaif/metabolic_modelling_advancements), a genome-scale metabolic model of an organism or community that the file does not name: 5 reactions and 2 genes.
The model file names no subsystems; reactions are grouped by the subsystem or pathway that their identifiers have in BiGG, VMH, KEGG or MetaCyc, so a group may be only a fragment of its pathway.

- Acetyl-CoA + Decanoyl CoA ⇌ 3-Oxododecanoyl-CoA + CoA in the cytosol. Acetyl CoA C acyltransferase  decanoyl CoA (EC 2.3.1.16), no gene assigned.
- Acetyl-CoA + Dodecanoyl CoA n C120CoA ⇌ 3-Oxotetradecanoyl-CoA + CoA in the cytosol. Acetyl CoA C acyltransferase  dodecanoyl CoA, no gene assigned.
- O2 + 2 2-Methylbutanoyl-CoA → 2 H2O + 2 Trans-2-Methylbut-2-enoyl-CoA in the cytosol. Acyl CoA dehydrogenase  2 methylbutnoyl CoA (EC 1.3.99.2), encoded by WP_012178422.1.
- NAD+ + Decanoyl CoA ⇌ Trans-Dec-2-enoyl-CoA + H+ + NADH in the cytosol. Acyl CoA dehydrogenase  decanoyl CoA (EC 1.1.1, 1.3.99.3), encoded by WP_012177516.1 or WP_012178422.1.
- NAD+ + Dodecanoyl CoA n C120CoA ⇌ H+ + NADH + Trans Dodec 2 enoyl CoA in the cytosol. Acyl CoA dehydrogenase  dodecanoyl CoA, encoded by WP_012177516.1 or WP_012178422.1.

Genes: WP_012178422.1, WP_012177516.1

Subsystem: Lipids